2-Oxocarboxylic acid metabolism - Modestobacter sp. L9-4
KEGG pathway mom01210
Organism: Modestobacter sp. L9-4 (Prokaryotes > Bacteria > Actinomycetota > Modestobacter)
Derived from the reference map by orthology, which does not show that the pathway is active here.
Only part of this genome's gene assignments is listed here.
Class: Pathway map

Valine/isoleucine biosynthesis, pyruvate => valine / 2-oxobutanoate => isoleucine (module M00019, complete in this genome):
1. Pyruvate => (S)-2-Acetolactate. (S)-2-Acetolactate + CO2 <=> 2 Pyruvate (R00226, EC 2.2.1.6). Catalysed by acetolactate synthase I/III small subunit: ilvN (KUM42_05350).
2. (S)-2-Acetolactate <=> 3-Hydroxy-3-methyl-2-oxobutanoic acid (R05071, EC 1.1.1.86). Catalysed by ketol-acid reductoisomerase: ilvC (KUM42_05345).
3. 3-Hydroxy-3-methyl-2-oxobutanoic acid => (R)-2,3-Dihydroxy-3-methylbutanoate. (R)-2,3-Dihydroxy-3-methylbutanoate + NADP+ <=> 3-Hydroxy-3-methyl-2-oxobutanoic acid + NADPH + H+ (R04440, EC 1.1.1.86). Catalysed by ketol-acid reductoisomerase: ilvC.
- Alternative to steps 2-3: (S)-2-Acetolactate => (R)-2,3-Dihydroxy-3-methylbutanoate. (R)-2,3-Dihydroxy-3-methylbutanoate + NADP+ <=> (S)-2-Acetolactate + NADPH + H+ (R04439, EC 1.1.1.86). Catalysed by ketol-acid reductoisomerase: ilvC.
4. (R)-2,3-Dihydroxy-3-methylbutanoate => 3-Methyl-2-oxobutanoic acid. (R)-2,3-Dihydroxy-3-methylbutanoate <=> 3-Methyl-2-oxobutanoic acid + H2O (R04441, EC 4.2.1.9). Catalysed by dihydroxy-acid dehydratase: ilvD (KUM42_05370).
5. 3-Methyl-2-oxobutanoic acid <=> L-Valine. Reaction R01214.
6. New starting compound: 2-Oxobutanoate => (S)-2-Aceto-2-hydroxybutanoate. Pyruvate + 2-Oxobutanoate <=> (S)-2-Aceto-2-hydroxybutanoate + CO2 (R08648, EC 2.2.1.6). Catalysed by acetolactate synthase I/III small subunit: ilvN.
7. (S)-2-Aceto-2-hydroxybutanoate <=> (R)-3-Hydroxy-3-methyl-2-oxopentanoate (R05069, EC 1.1.1.86). Catalysed by ketol-acid reductoisomerase: ilvC.
8. (R)-3-Hydroxy-3-methyl-2-oxopentanoate => (R)-2,3-Dihydroxy-3-methylpentanoate. (R)-2,3-Dihydroxy-3-methylpentanoate + NADP+ <=> (R)-3-Hydroxy-3-methyl-2-oxopentanoate + NADPH + H+ (R05068, EC 1.1.1.86). Catalysed by ketol-acid reductoisomerase: ilvC.
9. (R)-2,3-Dihydroxy-3-methylpentanoate => (S)-3-Methyl-2-oxopentanoic acid. (R)-2,3-Dihydroxy-3-methylpentanoate <=> (S)-3-Methyl-2-oxopentanoic acid + H2O (R05070, EC 4.2.1.9). Catalysed by dihydroxy-acid dehydratase: ilvD.
10. (S)-3-Methyl-2-oxopentanoic acid <=> L-Isoleucine. Reaction R02199.

Ornithine biosynthesis, glutamate => ornithine (module M00028, complete in this genome):
1. L-Glutamate => N-Acetyl-L-glutamate. Acetyl-CoA + L-Glutamate <=> CoA + N-Acetyl-L-glutamate (R00259, EC 2.3.1.1). Catalysed by glutamate N-acetyltransferase / amino-acid N-acetyltransferase: argJ (KUM42_19970).
2. N-Acetyl-L-glutamate => N-Acetyl-L-glutamate 5-phosphate. ATP + N-Acetyl-L-glutamate <=> ADP + N-Acetyl-L-glutamate 5-phosphate (R02649, EC 2.7.2.8). Catalysed by acetylglutamate kinase: argB (KUM42_19975).
3. N-Acetyl-L-glutamate 5-phosphate => N-Acetyl-L-glutamate 5-semialdehyde. N-Acetyl-L-glutamate 5-semialdehyde + Orthophosphate + NADP+ <=> N-Acetyl-L-glutamate 5-phosphate + NADPH + H+ (R03443, EC 1.2.1.38). Catalysed by N-acetyl-gamma-glutamyl-phosphate reductase: argC (KUM42_19965).
4. N-Acetyl-L-glutamate 5-semialdehyde => N-Acetylornithine. N-Acetylornithine + 2-Oxoglutarate <=> N-Acetyl-L-glutamate 5-semialdehyde + L-Glutamate (R02283, EC 2.6.1.11). Catalysed by acetylornithine/N-succinyldiaminopimelate aminotransferase: KUM42_19980.
5. N-Acetylornithine => L-Ornithine. N-Acetylornithine + L-Glutamate <=> L-Ornithine + N-Acetyl-L-glutamate (R02282, EC 2.3.1.35). Catalysed by glutamate N-acetyltransferase / amino-acid N-acetyltransferase: argJ.

Leucine biosynthesis, 2-oxoisovalerate => 2-oxoisocaproate (module M00432, complete in this genome):
1. 3-Methyl-2-oxobutanoic acid + Acetyl-CoA => alpha-Isopropylmalate. alpha-Isopropylmalate + CoA <=> Acetyl-CoA + 3-Methyl-2-oxobutanoic acid + H2O (R01213, EC 2.3.3.13). Catalysed by 2-isopropylmalate synthase: cimA (KUM42_05320), leuA (KUM42_12540).
2. alpha-Isopropylmalate => (2R,3S)-3-Isopropylmalate. alpha-Isopropylmalate <=> 2-Isopropylmaleate + H2O (R03968, EC 4.2.1.33). Catalysed by 3-isopropylmalate/(R)-2-methylmalate dehydratase large subunit: leuC (KUM42_05265); 3-isopropylmalate/(R)-2-methylmalate dehydratase small subunit: leuD (KUM42_05260). Then: (2R,3S)-3-Isopropylmalate <=> 2-Isopropylmaleate + H2O (R04001, EC 4.2.1.33). Catalysed by 3-isopropylmalate/(R)-2-methylmalate dehydratase large subunit: leuC; 3-isopropylmalate/(R)-2-methylmalate dehydratase small subunit: leuD.
3. (2R,3S)-3-Isopropylmalate => 4-Methyl-2-oxopentanoate. (2R,3S)-3-Isopropylmalate + NAD+ <=> (2S)-2-Isopropyl-3-oxosuccinate + NADH + H+ (R04426, EC 1.1.1.85). Catalysed by 3-isopropylmalate dehydrogenase: KUM42_05325. Then: 4-Methyl-2-oxopentanoate + CO2 <=> (2S)-2-Isopropyl-3-oxosuccinate (R01652). Non-enzymatic.

Citrate cycle, first carbon oxidation, oxaloacetate => 2-oxoglutarate (module M00010, complete in this genome):
1. Oxaloacetate + Acetyl-CoA => Citrate. Reaction R00351.
2. Citrate => Isocitrate. Reaction R01325 then R01900 or R01324.
3. Isocitrate => 2-Oxoglutarate. Isocitrate + NADP+ <=> Oxalosuccinate + NADPH + H+ (R01899, EC 1.1.1.42). Catalysed by isocitrate dehydrogenase: KUM42_06860. Then: Oxalosuccinate <=> 2-Oxoglutarate + CO2 (R00268, EC 1.1.1.42). Catalysed by isocitrate dehydrogenase: KUM42_06860. Alternatively: Isocitrate + NADP+ <=> 2-Oxoglutarate + CO2 + NADPH + H+ (R00267, EC 1.1.1.42). Catalysed by isocitrate dehydrogenase: KUM42_06860.

Isoleucine biosynthesis, pyruvate => 2-oxobutanoate (module M00535, partly present):
1. Pyruvate => (R)-2-Methylmalate. Reaction R07399.
2. (R)-2-Methylmalate => 2-Methylmaleate. (R)-2-Methylmalate <=> 2-Methylmaleate + H2O (R03896, EC 4.2.1.35). Catalysed by 3-isopropylmalate/(R)-2-methylmalate dehydratase large subunit: leuC; 3-isopropylmalate/(R)-2-methylmalate dehydratase small subunit: leuD.
3. 2-Methylmaleate => D-erythro-3-Methylmalate. 2-Methylmaleate + H2O <=> D-erythro-3-Methylmalate (R03898, EC 4.2.1.35). Catalysed by 3-isopropylmalate/(R)-2-methylmalate dehydratase large subunit: leuC; 3-isopropylmalate/(R)-2-methylmalate dehydratase small subunit: leuD.
4. D-erythro-3-Methylmalate => 2-Oxobutanoate. 2-Oxobutanoate + CO2 + NADH + H+ <=> D-erythro-3-Methylmalate + NAD+ (R00994, EC 1.1.1.85). Catalysed by 3-isopropylmalate dehydrogenase: KUM42_05325.

Further reactions:
- L-Aspartate => 4-Phospho-L-aspartate. ATP + L-Aspartate <=> ADP + 4-Phospho-L-aspartate (R00480, EC 2.7.2.4). Catalysed by aspartate kinase: KUM42_12555.
- 2-Oxoglutarate => Succinyl-CoA. 2-Oxoglutarate + CoA + NAD+ <=> Succinyl-CoA + CO2 + NADH + H+ (R08549, EC 1.2.1.105). Catalysed by dihydrolipoyl dehydrogenase: lpdA (KUM42_18125).
- 2-Oxoadipate => Glutaryl-CoA. 2-Oxoadipate + CoA + NAD+ <=> Glutaryl-CoA + CO2 + NADH + H+ (R01933, EC 1.2.1.-). Catalysed by dihydrolipoyl dehydrogenase: lpdA.
- Pyruvate => Acetyl-CoA. Pyruvate + CoA + NAD+ <=> Acetyl-CoA + CO2 + NADH + H+ (R00209, EC 1.2.1.104). Catalysed by pyruvate dehydrogenase E1 component: aceE (KUM42_17705); dihydrolipoyl dehydrogenase: lpdA; pyruvate dehydrogenase E2 component (dihydrolipoyllysine-residue acetyltransferase): sucB (KUM42_18120).
- 3-Methyl-2-oxobutanoic acid => 2-Methylpropanoyl-CoA. 3-Methyl-2-oxobutanoic acid + CoA + NAD+ <=> 2-Methylpropanoyl-CoA + CO2 + NADH + H+ (R01210, EC 1.2.1.25). Catalysed by 2-oxoisovalerate dehydrogenase E1 component subunit alpha: pdhA (KUM42_08835); dihydrolipoyl dehydrogenase: lpdA; 2-oxoisovalerate dehydrogenase E2 component (dihydrolipoyl transacylase): KUM42_08825.
- (S)-3-Methyl-2-oxopentanoic acid => (S)-2-Methylbutanoyl-CoA. (S)-3-Methyl-2-oxopentanoic acid + CoA + NAD+ <=> (S)-2-Methylbutanoyl-CoA + CO2 + NADH + H+ (R03171, EC 1.2.1.25). Catalysed by 2-oxoisovalerate dehydrogenase E1 component subunit alpha: pdhA; dihydrolipoyl dehydrogenase: lpdA; 2-oxoisovalerate dehydrogenase E2 component (dihydrolipoyl transacylase): KUM42_08825.
- alpha-Isopropylmalate => (2R,3S)-3-Isopropylmalate. (2R,3S)-3-Isopropylmalate <=> alpha-Isopropylmalate (R10170, EC 4.2.1.33). Catalysed by 3-isopropylmalate/(R)-2-methylmalate dehydratase large subunit: leuC; 3-isopropylmalate/(R)-2-methylmalate dehydratase small subunit: leuD.
- (2R,3S)-3-Isopropylmalate => 4-Methyl-2-oxopentanoate. (2R,3S)-3-Isopropylmalate + NAD+ <=> 4-Methyl-2-oxopentanoate + CO2 + NADH + H+ (R10052, EC 1.1.1.85). Catalysed by 3-isopropylmalate dehydrogenase: KUM42_05325.
- 4-Methyl-2-oxopentanoate => 3-Methylbutanoyl-CoA. 4-Methyl-2-oxopentanoate + CoA + NAD+ <=> 3-Methylbutanoyl-CoA + CO2 + NADH + H+ (R01651, EC 1.2.1.25). Catalysed by 2-oxoisovalerate dehydrogenase E1 component subunit alpha: pdhA; dihydrolipoyl dehydrogenase: lpdA; 2-oxoisovalerate dehydrogenase E2 component (dihydrolipoyl transacylase): KUM42_08825.
- 2-(2'-Methylthio)ethylmalic acid <=> 3-(2'-Methylthio)ethylmalic acid (R08620, EC 4.2.1.170). Catalysed by 3-isopropylmalate/(R)-2-methylmalate dehydratase large subunit: leuC.
- 2-(3'-Methylthio)propylmalic acid <=> 3-(3'-Methylthio)propylmalic acid (R08624, EC 4.2.1.170). Catalysed by 3-isopropylmalate/(R)-2-methylmalate dehydratase large subunit: leuC.
- 2-(4'-Methylthio)butylmalic acid <=> 3-(4'-Methylthio)butylmalic acid (R08628, EC 4.2.1.170). Catalysed by 3-isopropylmalate/(R)-2-methylmalate dehydratase large subunit: leuC.
- 2-(5'-Methylthio)pentylmalic acid <=> 3-(5'-Methylthio)pentylmalic acid (R08634, EC 4.2.1.170). Catalysed by 3-isopropylmalate/(R)-2-methylmalate dehydratase large subunit: leuC.
- 2-(6'-Methylthio)hexylmalic acid <=> 3-(6'-Methylthio)hexylmalic acid (R08641, EC 4.2.1.170). Catalysed by 3-isopropylmalate/(R)-2-methylmalate dehydratase large subunit: leuC.
- 2-(7'-Methylthio)heptylmalic acid <=> 3-(7'-Methylthio)heptylmalic acid (R08645, EC 4.2.1.170). Catalysed by 3-isopropylmalate/(R)-2-methylmalate dehydratase large subunit: leuC.

Modules complete in this genome:
- Valine/isoleucine biosynthesis, pyruvate => valine / 2-oxobutanoate => isoleucine (M00019)
- Ornithine biosynthesis, glutamate => ornithine (M00028)
- Citrate cycle, first carbon oxidation, oxaloacetate => 2-oxoglutarate (M00010)
- Citrate cycle, second carbon oxidation, 2-oxoglutarate => oxaloacetate (M00011)
- Leucine biosynthesis, 2-oxoisovalerate => 2-oxoisocaproate (M00432)
- Pyruvate oxidation, pyruvate => acetyl-CoA (M00307)
